Pathway: Acarbose and validamycin biosynthesis - Ralstonia solanacearum CMR15
KEGG pathway rsm00525
Organism: Ralstonia solanacearum CMR15 (Prokaryotes > Bacteria > Betaproteobacteria > Ralstonia)
The steps and any description are KEGG's general ones. This genome's genes are matched to them by orthology.
Class: Metabolism > Biosynthesis of other secondary metabolites

[Reactions]
- D-Glucose 1-phosphate => dTDP-glucose. dTTP + D-Glucose 1-phosphate <=> Diphosphate + dTDP-glucose (R02328, EC 2.7.7.24). Catalysed by glucose-1-phosphate thymidylyltransferase: rfbA (CMR15_30236).
- dTDP-glucose => dTDP-4-oxo-6-deoxy-D-glucose. dTDP-glucose <=> dTDP-4-oxo-6-deoxy-D-glucose + H2O (R06513, EC 4.2.1.46). Catalysed by dTDP-glucose 4,6-dehydratase: rfbB (CMR15_30238).
